Fatty acid activation (endoplasmic reticular) in Homo sapiens
Subsystem of blankName (saracardoso/Metabolic_Models), a genome-scale metabolic model of Homo sapiens. It holds 55 reactions and 11 genes.

- AMP + lauroyl-CoA + PPi => ATP + CoA + lauric acid in the endoplasmic reticulum. MAR02942 (EC 6.2.1.3), encoded by ACSL4 or ACSBG1 or ACSL3 or ACSBG2 or SLC27A2 or ACSL1 or ACSL6 or ACSL5 or MEIKIN. Closed in the default model.
- AMP + PPi + tridecanoyl-CoA => ATP + CoA + tridecylic acid in the endoplasmic reticulum. MAR02943 (EC 6.2.1.3), encoded by ACSL4 or ACSBG1 or ACSL3 or ACSBG2 or SLC27A2 or ACSL1 or ACSL6 or ACSL5 or MEIKIN. Closed in the default model.
- AMP + myristoyl-CoA + PPi => ATP + CoA + myristic acid in the endoplasmic reticulum. MAR02944 (EC 6.2.1.3), encoded by ACSL4 or ACSBG1 or ACSL3 or ACSBG2 or SLC27A2 or ACSL1 or ACSL6 or ACSL5 or MEIKIN. Closed in the default model.
- 5-tetradecenoyl-CoA + AMP + PPi => ATP + CoA + physeteric acid in the endoplasmic reticulum. MAR02945 (EC 6.2.1.3), encoded by ACSL4 or ACSBG1 or ACSL3 or ACSBG2 or SLC27A2 or ACSL1 or ACSL6 or ACSL5 or MEIKIN. Closed in the default model.
- (9E)-tetradecenoic acid + ATP + CoA => (9E)-tetradecenoyl-CoA + AMP + PPi in the endoplasmic reticulum. MAR02946 (EC 6.2.1.3), encoded by ACSL4 or ACSBG1 or ACSL3 or ACSBG2 or SLC27A2 or ACSL1 or ACSL6 or ACSL5 or MEIKIN. Closed in the default model.
- (7Z)-tetradecenoic acid + ATP + CoA => (7Z)-tetradecenoyl-CoA + AMP + PPi in the endoplasmic reticulum. MAR02947 (EC 6.2.1.3), encoded by ACSL4 or ACSBG1 or ACSL3 or ACSBG2 or SLC27A2 or ACSL1 or ACSL6 or ACSL5 or MEIKIN. Closed in the default model.
- AMP + pentadecanoyl-CoA + PPi => ATP + CoA + pentadecylic acid in the endoplasmic reticulum. MAR02948 (EC 6.2.1.3), encoded by ACSL4 or ACSBG1 or ACSL3 or ACSBG2 or SLC27A2 or ACSL1 or ACSL6 or ACSL5 or MEIKIN. Closed in the default model.
- AMP + palmitoyl-CoA + PPi => ATP + CoA + palmitate in the endoplasmic reticulum. MAR02949 (EC 6.2.1.3), encoded by ACSL4 or ACSBG1 or ACSL3 or ACSBG2 or SLC27A2 or ACSL1 or ACSL6 or ACSL5 or MEIKIN. PMID 8584017, 10548543, 17379924, 17681178, 10548543. KEGG R01280; MetaNetX MNXR99153. Closed in the default model.
- 7-hexadecenoyl-CoA + AMP + PPi => 7-palmitoleic acid + ATP + CoA in the endoplasmic reticulum. MAR02951 (EC 6.2.1.3), encoded by ACSL4 or ACSBG1 or ACSL3 or ACSBG2 or SLC27A2 or ACSL1 or ACSL6 or ACSL5 or MEIKIN. Closed in the default model.
- AMP + palmitoleoyl-CoA + PPi => ATP + CoA + palmitolate in the endoplasmic reticulum. MAR02952 (EC 6.2.1.3), encoded by ACSL4 or ACSBG1 or ACSL3 or ACSBG2 or SLC27A2 or ACSL1 or ACSL6 or ACSL5 or MEIKIN. PMID 8584017, 9784915, 10479480. MetaNetX MNXR99156. Closed in the default model.
- AMP + heptadecanoyl-CoA + PPi => ATP + CoA + margaric acid in the endoplasmic reticulum. MAR02954 (EC 6.2.1.3), encoded by ACSL4 or ACSBG1 or ACSL3 or ACSBG2 or SLC27A2 or ACSL1 or ACSL6 or ACSL5 or MEIKIN. Closed in the default model.
- (10Z)-heptadecenoic acid + ATP + CoA => (10Z)-heptadecenoyl-CoA + AMP + PPi in the endoplasmic reticulum. MAR02955 (EC 6.2.1.3), encoded by ACSL4 or ACSBG1 or ACSL3 or ACSBG2 or SLC27A2 or ACSL1 or ACSL6 or ACSL5 or MEIKIN. Closed in the default model.
- 9-heptadecenoyl-CoA + AMP + PPi => 9-heptadecylenic acid + ATP + CoA in the endoplasmic reticulum. MAR02956 (EC 6.2.1.3), encoded by ACSL4 or ACSBG1 or ACSL3 or ACSBG2 or SLC27A2 or ACSL1 or ACSL6 or ACSL5 or MEIKIN. Closed in the default model.
- AMP + PPi + stearoyl-CoA => ATP + CoA + stearate in the endoplasmic reticulum. MAR02957 (EC 6.2.1.3), encoded by ACSL4 or ACSBG1 or ACOT2 or ACSL3 or ACSBG2 or SLC27A2 or ACSL1 or ACSL6 or ACOT4 or ACSL5 or MEIKIN. PMID 8584017. Closed in the default model.
- ATP + CoA + oleate => AMP + oleoyl-CoA + PPi in the endoplasmic reticulum. MAR02959 (EC 6.2.1.3), encoded by ACSL4 or ACSBG1 or ACSL3 or ACSBG2 or SLC27A2 or ACSL1 or ACSL6 or ACSL5 or MEIKIN. PMID 8584017. MetaNetX MNXR99168. Closed in the default model.
- (9E)-octadecenoyl-CoA + AMP + PPi => ATP + CoA + elaidate in the endoplasmic reticulum. MAR02961 (EC 6.2.1.3), encoded by ACSL4 or ACSBG1 or ACSL3 or ACSBG2 or SLC27A2 or ACSL1 or ACSL6 or ACSL5 or MEIKIN. Closed in the default model.
- (13Z)-octadecenoic acid + ATP + CoA => (13Z)-octadecenoyl-CoA + AMP + PPi in the endoplasmic reticulum. MAR02962 (EC 6.2.1.3), encoded by ACSL4 or ACSBG1 or ACSL3 or ACSBG2 or SLC27A2 or ACSL1 or ACSL6 or ACSL5 or MEIKIN. Closed in the default model.
- AMP + cis-vaccenoyl-CoA + PPi => ATP + cis-vaccenic acid + CoA in the endoplasmic reticulum. MAR02963 (EC 6.2.1.3), encoded by ACSL4 or ACSBG1 or ACSL3 or ACSBG2 or SLC27A2 or ACSL1 or ACSL6 or ACSL5 or MEIKIN. Closed in the default model.
- (6Z,9Z)-octadecadienoic acid + ATP + CoA => (6Z,9Z)-octadecadienoyl-CoA + AMP + PPi in the endoplasmic reticulum. MAR02964 (EC 6.2.1.3), encoded by ACSL4 or ACSBG1 or ACSL3 or ACSBG2 or SLC27A2 or ACSL1 or ACSL6 or ACSL5 or MEIKIN. Closed in the default model.
- AMP + nonadecanoyl-CoA + PPi => ATP + CoA + nonadecylic acid in the endoplasmic reticulum. MAR02965 (EC 6.2.1.3), encoded by ACSL4 or ACSBG1 or ACSL3 or ACSBG2 or SLC27A2 or ACSL1 or ACSL6 or ACSL5 or MEIKIN. Closed in the default model.
- AMP + eicosanoyl-CoA + PPi => ATP + CoA + eicosanoate in the endoplasmic reticulum. MAR02966 (EC 6.2.1.3), encoded by ACSL4 or ACSBG1 or ACSL3 or ACSBG2 or SLC27A2 or ACSL1 or ACSL6 or ACSL5 or MEIKIN. Rhea 46211, 46208. Closed in the default model.
- (11Z)-eicosenoyl-CoA + AMP + PPi => ATP + cis-gondoic acid + CoA in the endoplasmic reticulum. MAR02967 (EC 6.2.1.3), encoded by ACSL4 or ACSBG1 or ACSL3 or ACSBG2 or SLC27A2 or ACSL1 or ACSL6 or ACSL5 or MEIKIN. Closed in the default model.
- (13Z)-eicosenoic acid + ATP + CoA => (13Z)-eicosenoyl-CoA + AMP + PPi in the endoplasmic reticulum. MAR02968 (EC 6.2.1.3), encoded by ACSL4 or ACSBG1 or ACSL3 or ACSBG2 or SLC27A2 or ACSL1 or ACSL6 or ACSL5 or MEIKIN. Closed in the default model.
- 9-eicosenoic acid + ATP + CoA => 9-eicosenoyl-CoA + AMP + PPi in the endoplasmic reticulum. MAR02969 (EC 6.2.1.3), encoded by ACSL4 or ACSBG1 or ACSL3 or ACSBG2 or SLC27A2 or ACSL1 or ACSL6 or ACSL5 or MEIKIN. Closed in the default model.
- (8Z,11Z)-eicosadienoyl-CoA + AMP + PPi => 8,11-eicosadienoic acid + ATP + CoA in the endoplasmic reticulum. MAR02970 (EC 6.2.1.3), encoded by ACSL4 or ACSBG1 or ACSL3 or ACSBG2 or SLC27A2 or ACSL1 or ACSL6 or ACSL5 or MEIKIN. Closed in the default model.
- (5Z,8Z,11Z)-eicosatrienoyl-CoA + AMP + PPi => ATP + CoA + mead acid in the endoplasmic reticulum. MAR02971 (EC 6.2.1.3), encoded by ACSL4 or ACSBG1 or ACSL3 or ACSBG2 or SLC27A2 or ACSL1 or ACSL6 or ACSL5 or MEIKIN. Closed in the default model.
- AMP + heneicosanoyl-CoA + PPi => ATP + CoA + henicosanoic acid in the endoplasmic reticulum. MAR02972 (EC 6.2.1.3), encoded by ACSL4 or ACSBG1 or ACSL3 or ACSBG2 or SLC27A2 or ACSL1 or ACSL6 or ACSL5 or MEIKIN. Closed in the default model.
- AMP + docosanoyl-CoA + PPi => ATP + behenic acid + CoA in the endoplasmic reticulum. MAR02973 (EC 6.2.1.3), encoded by ACSL4 or ACSBG1 or ACSL3 or ACSBG2 or SLC27A2 or ACSL1 or ACSL6 or ACSL5 or MEIKIN. Closed in the default model.
- (13Z)-docosenoyl-CoA + AMP + PPi => ATP + cis-erucic acid + CoA in the endoplasmic reticulum. MAR02974 (EC 6.2.1.3), encoded by ACSL4 or ACSBG1 or ACSL3 or ACSBG2 or SLC27A2 or ACSL1 or ACSL6 or ACSL5 or MEIKIN. Closed in the default model.
- (11Z)-docosenoyl-CoA + AMP + PPi => ATP + cis-cetoleic acid + CoA in the endoplasmic reticulum. MAR02975 (EC 6.2.1.3), encoded by ACSL4 or ACSBG1 or ACSL3 or ACSBG2 or SLC27A2 or ACSL1 or ACSL6 or ACSL5 or MEIKIN. Closed in the default model.
- AMP + PPi + tricosanoyl-CoA => ATP + CoA + tricosanoic acid in the endoplasmic reticulum. MAR02976 (EC 6.2.1.3), encoded by ACSL4 or ACSBG1 or ACSL3 or ACSBG2 or SLC27A2 or ACSL1 or ACSL6 or ACSL5 or MEIKIN. Closed in the default model.
- AMP + PPi + tetracosanoyl-CoA => ATP + CoA + lignocerate in the endoplasmic reticulum. MAR02977 (EC 6.2.1.3), encoded by ACSL4 or ACSBG1 or ACSL3 or ACSBG2 or SLC27A2 or ACSL1 or ACSL6 or ACSL5 or MEIKIN. Closed in the default model.
- (15Z)-tetracosenoyl-CoA + AMP + PPi => ATP + CoA + nervonic acid in the endoplasmic reticulum. MAR02978 (EC 6.2.1.3), encoded by ACSL4 or ACSBG1 or ACSL3 or ACSBG2 or SLC27A2 or ACSL1 or ACSL6 or ACSL5 or MEIKIN. Closed in the default model.
- AMP + hexacosanoyl-CoA + PPi => ATP + cerotic acid + CoA in the endoplasmic reticulum. MAR02979 (EC 6.2.1.3), encoded by ACSL4 or ACSBG1 or ACSL3 or ACSBG2 or SLC27A2 or ACSL1 or ACSL6 or ACSL5 or MEIKIN. Closed in the default model.
- AMP + hexacosenoyl-CoA + PPi => ATP + CoA + ximenic acid in the endoplasmic reticulum. MAR02980 (EC 6.2.1.3), encoded by ACSL4 or ACSBG1 or ACSL3 or ACSBG2 or SLC27A2 or ACSL1 or ACSL6 or ACSL5 or MEIKIN. Closed in the default model.
- AMP + linolenoyl-CoA + PPi => ATP + CoA + linolenate in the endoplasmic reticulum. MAR02981 (EC 6.2.1.3), encoded by ACSL4 or ACSBG1 or ACSL3 or ACSBG2 or SLC27A2 or ACSL1 or ACSL6 or ACSL5 or MEIKIN. Closed in the default model.
- (6Z,9Z,12Z,15Z)-octadecatetraenoyl-CoA + AMP + PPi => ATP + CoA + stearidonic acid in the endoplasmic reticulum. MAR02982 (EC 6.2.1.3), encoded by ACSL4 or ACSBG1 or ACSL3 or ACSBG2 or SLC27A2 or ACSL1 or ACSL6 or ACSL5 or MEIKIN. Closed in the default model.
- (8Z,11Z,14Z,17Z)-eicosatetraenoyl-CoA + AMP + PPi => ATP + CoA + omega-3-arachidonic acid in the endoplasmic reticulum. MAR02983 (EC 6.2.1.3), encoded by ACSL4 or ACSBG1 or ACSL3 or ACSBG2 or SLC27A2 or ACSL1 or ACSL6 or ACSL5 or MEIKIN. Closed in the default model.
- (5Z,8Z,11Z,14Z,17Z)-eicosapentaenoyl-CoA + AMP + PPi => ATP + CoA + EPA in the endoplasmic reticulum. MAR02984 (EC 6.2.1.3), encoded by ACSL4 or ACSBG1 or ACSL3 or ACSBG2 or SLC27A2 or ACSL1 or ACSL6 or ACSL5 or MEIKIN. PMID 10479480, 9784915, 10479480, 9784915. Closed in the default model.
- (7Z,10Z,13Z,16Z,19Z)-docosapentaenoyl-CoA + AMP + PPi => ATP + CoA + DPA in the endoplasmic reticulum. MAR02985 (EC 6.2.1.3), encoded by ACSL4 or ACSBG1 or ACSL3 or ACSBG2 or SLC27A2 or ACSL1 or ACSL6 or ACSL5 or MEIKIN. Closed in the default model.
- (9Z,12Z,15Z,18Z,21Z)-TPA + ATP + CoA => (9Z,12Z,15Z,18Z,21Z)-tetracosapentaenoyl-CoA + AMP + PPi in the endoplasmic reticulum. MAR02986 (EC 6.2.1.3), encoded by ACSL4 or ACSBG1 or ACSL3 or ACSBG2 or SLC27A2 or ACSL1 or ACSL6 or ACSL5 or MEIKIN. Closed in the default model.
- (6Z,9Z,12Z,15Z,18Z,21Z)-THA + ATP + CoA => (6Z,9Z,12Z,15Z,18Z,21Z)-tetracosahexaenoyl-CoA + AMP + PPi in the endoplasmic reticulum. MAR02987 (EC 6.2.1.3), encoded by ACSL4 or ACSBG1 or ACSL3 or ACSBG2 or SLC27A2 or ACSL1 or ACSL6 or ACSL5 or MEIKIN. PMID 9784915, 9784915. Closed in the default model.
- (4Z,7Z,10Z,13Z,16Z,19Z)-docosahexaenoyl-CoA + AMP + PPi => ATP + CoA + DHA in the endoplasmic reticulum. MAR02988 (EC 6.2.1.3), encoded by ACSL4 or ACSBG1 or ACSL3 or ACSBG2 or SLC27A2 or ACSL1 or ACSL6 or ACSL5 or MEIKIN. Closed in the default model.
- (11Z,14Z,17Z)-eicosatrienoic acid + ATP + CoA => (11Z,14Z,17Z)-eicosatrienoyl-CoA + AMP + PPi in the endoplasmic reticulum. MAR02989 (EC 6.2.1.3), encoded by ACSL4 or ACSBG1 or ACSL3 or ACSBG2 or SLC27A2 or ACSL1 or ACSL6 or ACSL5 or MEIKIN. Closed in the default model.
- 13,16,19-docosatrienoic acid + ATP + CoA => 13,16,19-docosatrienoyl-CoA + AMP + PPi in the endoplasmic reticulum. MAR02990 (EC 6.2.1.3), encoded by ACSL4 or ACSBG1 or ACSL3 or ACSBG2 or SLC27A2 or ACSL1 or ACSL6 or ACSL5 or MEIKIN. Closed in the default model.
- AMP + linoleoyl-CoA + PPi <=> ATP + CoA + linoleate in the endoplasmic reticulum. MAR02991 (EC 6.2.1.3), encoded by ACSL4 or ACSBG1 or ACSL3 or ACSBG2 or SLC27A2 or ACSL1 or ACSL6 or ACSL5 or MEIKIN. PMID 8584017.
- AMP + gamma-linolenoyl-CoA + PPi => ATP + CoA + gamma-linolenate in the endoplasmic reticulum. MAR02992 (EC 6.2.1.3), encoded by ACSL4 or ACSBG1 or ACSL3 or ACSBG2 or SLC27A2 or ACSL1 or ACSL6 or ACSL5 or MEIKIN. PMID 8584017. MetaNetX MNXR99177. Closed in the default model.
- AMP + dihomo-gamma-linolenoyl-CoA + PPi <=> ATP + CoA + dihomo-gamma-linolenate in the endoplasmic reticulum. MAR02994 (EC 6.2.1.3), encoded by ACSL4 or ACSBG1 or ACSL3 or ACSBG2 or SLC27A2 or ACSL1 or ACSL6 or ACSL5 or MEIKIN.
- AMP + arachidonyl-CoA + PPi => arachidonate + ATP + CoA in the endoplasmic reticulum. MAR02996 (EC 6.2.1.3), encoded by ACSL4 or ACSBG1 or ACSL3 or ACSBG2 or SLC27A2 or ACSL1 or ACSL6 or ACSL5 or MEIKIN. PMID 8584017, 12525535, 11889465. KEGG R01598. Closed in the default model.
- (7Z,10Z,13Z,16Z)-docosatetraenoyl-CoA + AMP + PPi => adrenic acid + ATP + CoA in the endoplasmic reticulum. MAR02998 (EC 6.2.1.3), encoded by ACSL4 or ACSBG1 or ACSL3 or ACSBG2 or SLC27A2 or ACSL1 or ACSL6 or ACSL5 or MEIKIN. Closed in the default model.
- (9Z,12Z,15Z,18Z)-TTA + ATP + CoA => (9Z,12Z,15Z,18Z)-tetracosatetraenoyl-CoA + AMP + PPi in the endoplasmic reticulum. MAR02999 (EC 6.2.1.3), encoded by ACSL4 or ACSBG1 or ACSL3 or ACSBG2 or SLC27A2 or ACSL1 or ACSL6 or ACSL5 or MEIKIN. Closed in the default model.
- (6Z,9Z,12Z,15Z,18Z)-TPA + ATP + CoA => (6Z,9Z,12Z,15Z,18Z)-tetracosapentaenoyl-CoA + AMP + PPi in the endoplasmic reticulum. MAR03000 (EC 6.2.1.3), encoded by ACSL4 or ACSBG1 or ACSL3 or ACSBG2 or SLC27A2 or ACSL1 or ACSL6 or ACSL5 or MEIKIN. PMID 10479480, 9784915, 10479480, 9784915. Closed in the default model.
- (4Z,7Z,10Z,13Z,16Z)-DPA + ATP + CoA => (4Z,7Z,10Z,13Z,16Z)-docosapentaenoyl-CoA + AMP + PPi in the endoplasmic reticulum. MAR03001 (EC 6.2.1.3), encoded by ACSL4 or ACSBG1 or ACSL3 or ACSBG2 or SLC27A2 or ACSL1 or ACSL6 or ACSL5 or MEIKIN. Closed in the default model.
- (11Z,14Z)-eicosadienoic acid + ATP + CoA => (11Z,14Z)-eicosadienoyl-CoA + AMP + PPi in the endoplasmic reticulum. MAR03002 (EC 6.2.1.3), encoded by ACSL4 or ACSBG1 or ACSL3 or ACSBG2 or SLC27A2 or ACSL1 or ACSL6 or ACSL5 or MEIKIN. Closed in the default model.
- (13Z,16Z)-docosadienoic acid + ATP + CoA => (13Z,16Z)-docosadienoyl-CoA + AMP + PPi in the endoplasmic reticulum. MAR03003 (EC 6.2.1.3), encoded by ACSL4 or ACSBG1 or ACSL3 or ACSBG2 or SLC27A2 or ACSL1 or ACSL6 or ACSL5 or MEIKIN. Closed in the default model.

Genes: ACSL4, ACSBG1, ACSL3, ACSBG2, SLC27A2, ACSL1, ACSL6, ACSL5, MEIKIN, ACOT2, ACOT4